One subsystem of Lactobacillus plantarum strain ATCC 8014 (Tjmoutinho/Lactobacillus), a genome-scale metabolic model of Lactiplantibacillus plantarum: 46 reactions and 39 genes.
The model file names no subsystems; reactions are grouped by the subsystem or pathway that their identifiers have in BiGG, VMH, KEGG or MetaCyc, so a group may be only a fragment of its pathway.

1. ATP phosphohydrolase (protein-secreting), EC 3.6.1.15, 3.6.1.3, 3.6.1.5
   H2O + ATP -> ADP + Phosphate + H+  (cytosol)
   Genes: 1590_._586_._peg_._2306 or 1590_._586_._peg_._366

2. ATP:adenylylsulfate 3'-phosphotransferase, EC 2.7.1.25
   ATP + APS <-> ADP + 3-phosphoadenylylsulfate + H+  (cytosol)
   Genes: 1590_._586_._peg_._2704

3. guanosine-3',5'-bis(diphosphate) 3'-diphosphohydrolase, EC 3.1.7.2
   H2O + Guanosine 3',5'-bis(diphosphate) -> PPi + GDP  (cytosol)
   Genes: 1590_._586_._peg_._503

4. ATP:AMP phosphotransferase, EC 2.7.4.3
   ATP + AMP + H+ <-> 2 ADP  (cytosol)
   Genes: 1590_._586_._peg_._2427

5. 2'-Deoxyguanosine 5'-triphosphate:oxydized-thioredoxin 2'-oxidoreductase, EC 1.17.4.2
   GTP + trdrd -> H2O + dGTP + trdox  (cytosol)
   Genes: 1590_._586_._peg_._1234

6. ATP:dGDP phosphotransferase, EC 2.7.4.6
   ATP + dGDP <-> ADP + dGTP  (cytosol)
   Genes: 1590_._586_._peg_._219

7. ATP:deoxyguanosine 5'-phosphotransferase, EC 2.7.1.113
   ATP + Deoxyguanosine <-> ADP + H+ + dGMP  (cytosol)
   Genes: ((1590_._586_._peg_._2393 or 1590_._586_._peg_._2669) and (1590_._586_._peg_._2393 or 1590_._586_._peg_._2669)) or (1590_._586_._peg_._2393 or 1590_._586_._peg_._2669)

8. ATP:(d)GMP phosphotransferase, EC 2.7.4.12, 2.7.4.8
   ATP + H+ + dGMP <-> ADP + dGDP  (cytosol)
   Genes: 1590_._586_._peg_._2907 or 1590_._586_._peg_._2907

9. Adenosine ribohydrolase, EC 3.2.2.1, 3.2.2.7, 3.2.2.8
   H2O + Adenosine <-> D-Ribose + Adenine  (cytosol)
   Genes: 1590_._586_._peg_._944

10. Xanthosine ribohydrolase, EC 3.2.2.1, 3.2.2.8
   H2O + Xanthosine <-> D-Ribose + XAN  (cytosol)
   Genes: 1590_._586_._peg_._944

11. Inosine ribohydrolase, EC 3.2.2.1, 3.2.2.2, 3.2.2.8
   H2O + Inosine <-> D-Ribose + HYXN  (cytosol)
   Genes: 1590_._586_._peg_._944

12. Guanosine ribohydrolase, EC 3.2.2.1, 3.2.2.8
   H2O + Guanosine <-> D-Ribose + Guanine  (cytosol)
   Genes: 1590_._586_._peg_._944

13. GMP:diphosphate 5-phospho-alpha-D-ribosyltransferase, EC 2.4.2.22, 2.4.2.7, 2.4.2.8
   PRPP + Guanine -> PPi + H+ + GMP  (cytosol)
   Genes: 1590_._586_._peg_._452

14. inosine-5'-phosphate:NADP+ oxidoreductase (aminating), EC 1.6.6.8, 1.7.1.7
   NADPH + 2 H+ + GMP -> NADP + NH3 + IMP  (cytosol)
   Genes: 1590_._586_._peg_._1545

15. IMP:L-aspartate ligase (GDP-forming), EC 6.3.4.4
   GTP + L-Aspartate + IMP -> Phosphate + GDP + 2 H+ + Adenylosuccinate  (cytosol)
   Genes: 1590_._586_._peg_._1544

16. N6-(1,2-dicarboxyethyl)AMP AMP-lyase (fumarate-forming), EC 4.3.2.2
   Adenylosuccinate <-> AMP + Fumarate  (cytosol)
   Genes: 1590_._586_._peg_._1543 or 1590_._586_._peg_._1543

17. 1-(5'-Phosphoribosyl)-5-amino-4-(N-succinocarboxamide)-imidazole AMP-lyase, EC 4.3.2.2
   SAICAR <-> H+ + Fumarate + AICAR  (cytosol)
   Genes: 1590_._586_._peg_._1543 or 1590_._586_._peg_._1543

18. 10-Formyltetrahydrofolate:5'-phosphoribosyl-5-amino-4-imidazolecarboxamide formyltransferase, EC 2.1.2.3
   10-Formyltetrahydrofolate + AICAR <-> Tetrahydrofolate + FAICAR  (cytosol)
   Genes: 1590_._586_._peg_._1049 and 1590_._586_._peg_._1049

19. 10-Formyltetrahydrofolate:5'-phosphoribosylglycinamide formyltransferase, EC 2.1.2.2
   10-Formyltetrahydrofolate + GAR <-> H+ + Tetrahydrofolate + N-Formyl-GAR  (cytosol)
   Genes: 1590_._586_._peg_._1050 or 1590_._586_._peg_._1050

20. 5'-Phosphoribosylformylglycinamide:L-glutamine amido-ligase (ADP-forming), EC 6.3.5.3
   H2O + ATP + L-Glutamine + N-Formyl-GAR -> ADP + Phosphate + L-Glutamate + H+ + 5'-Phosphoribosylformylglycinamidine  (cytosol)
   Genes: 1590_._586_._peg_._1053 and 1590_._586_._peg_._1054 and 1590_._586_._peg_._1055

21. 2-(Formamido)-N1-(5-phosphoribosyl)acetamidine cyclo-ligase (ADP-forming), EC 6.3.3.1
   ATP + 5'-Phosphoribosylformylglycinamidine <-> ADP + Phosphate + H+ + AIR  (cytosol)
   Genes: 1590_._586_._peg_._1051 or 1590_._586_._peg_._1051

22. IMP 1,2-hydrolase (decyclizing), EC 2.1.2.3, 3.5.4.10
   H2O + IMP <-> FAICAR  (cytosol)
   Genes: 1590_._586_._peg_._1049 and 1590_._586_._peg_._1049

23. IMP:NAD+ oxidoreductase, EC 1.1.1.205
   H2O + NAD + IMP <-> NADH + H+ + XMP  (cytosol)
   Genes: 1590_._586_._peg_._1472

24. ATP:GMP phosphotransferase, EC 2.7.4.8
   ATP + H+ + GMP <-> ADP + GDP  (cytosol)
   Genes: 1590_._586_._peg_._2907 or 1590_._586_._peg_._2907

25. IMP:diphosphate phospho-D-ribosyltransferase, EC 2.4.2.8
   PRPP + HYXN -> PPi + H+ + IMP  (cytosol)
   Genes: 1590_._586_._peg_._452

26. XMP:pyrophosphate phosphoribosyltransferase, EC 2.4.2.22, 2.4.2.8
   PRPP + XAN -> PPi + H+ + XMP  (cytosol)
   Genes: 1590_._586_._peg_._452 or 1590_._586_._peg_._2470

27. Adenine aminohydrolase, EC 3.5.4.2
   H2O + H+ + Adenine -> NH3 + HYXN  (cytosol)
   Genes: 1590_._586_._peg_._1597

28. AMP:diphosphate phospho-D-ribosyltransferase, EC 2.4.2.7, 2.4.2.8
   PRPP + Adenine -> PPi + AMP + H+  (cytosol)
   Genes: 1590_._586_._peg_._2631 or 1590_._586_._peg_._578

29. 5-phosphoribosylamine:diphosphate phospho-alpha-D-ribosyltransferase (glutamate-amidating), EC 2.4.2.14
   H2O + L-Glutamine + PRPP -> PPi + L-Glutamate + H+ + 5-Phosphoribosylamine  (cytosol)
   Genes: 1590_._586_._peg_._1052 or 1590_._586_._peg_._2942

30. 5-Phospho-D-ribosylamine:glycine ligase (ADP-forming), EC 6.3.4.13
   ATP + Glycine + 5-Phosphoribosylamine -> ADP + Phosphate + H+ + GAR  (cytosol)
   Genes: 1590_._586_._peg_._1048

31. ATP:GDP phosphotransferase, EC 2.7.4.6
   ATP + GDP <-> ADP + GTP  (cytosol)
   Genes: 1590_._586_._peg_._219

32. 1-(5-Phosphoribosyl)-5-amino-4-carboxyimidazole:L-aspartate ligase (ADP-forming), EC 6.3.2.6
   ATP + L-Aspartate + 5'-Phosphoribosyl-4-carboxy-5-aminoimidazole -> ADP + Phosphate + H+ + SAICAR  (cytosol)
   Genes: 1590_._586_._peg_._1056 or 1590_._586_._peg_._1051

33. ATP:IDP phosphotransferase, EC 2.7.4.6
   ATP + IDP <-> ADP + ITP  (cytosol)
   Genes: 1590_._586_._peg_._219

34. ADPribose ribophosphohydrolase, EC 3.6.1.-, 3.6.1.13, 3.6.1.21
   H2O + ADPribose -> AMP + 2 H+ + ribose-5-phosphate  (cytosol)
   Genes: 1590_._586_._peg_._664

35. ATP:deoxyadenosine 5'-phosphotransferase, EC 2.7.1.76
   ATP + Deoxyadenosine <-> ADP + H+ + dAMP  (cytosol)
   Genes: (1590_._586_._peg_._2393 or 1590_._586_._peg_._2669) and (1590_._586_._peg_._2393 or 1590_._586_._peg_._2669)

36. ATP:dAMP phosphotransferase, EC 2.7.4.11, 2.7.4.3
   ATP + H+ + dAMP <-> ADP + dADP  (cytosol)
   Genes: 1590_._586_._peg_._2427

37. ATP:dADP phosphotransferase, EC 2.7.4.6
   ATP + dADP <-> ADP + dATP  (cytosol)
   Genes: 1590_._586_._peg_._219

38. 2'-Deoxyadenosine 5'-diphosphate:oxidized-thioredoxin 2'-oxidoreductase, EC 1.17.4.1
   ADP + trdrd -> H2O + dADP + trdox  (cytosol)
   Genes: 1590_._586_._peg_._1012 and 1590_._586_._peg_._2097 and 1590_._586_._peg_._2098

39. ATP:GTP 3'-diphosphotransferase, EC 2.7.6.5
   ATP + GTP <-> AMP + 2 H+ + Guanosine 5'-triphosphate,3'-diphosphate  (cytosol)
   Genes: 1590_._586_._peg_._503 or (1590_._586_._peg_._255 or 1590_._586_._peg_._696)

40. 2',3'-Cyclic AMP 3'-nucleotidohydrolase, EC 3.1.4.16
   H2O + 2',3'-Cyclic AMP -> H+ + 3'-AMP  (cytosol)
   Genes: 1590_._586_._peg_._1638

41. 2',3'-Cyclic GMP 3'-nucleotidohydrolase, EC 3.1.4.16
   H2O + 2',3'-Cyclic GMP -> H+ + Gp  (cytosol)
   Genes: 1590_._586_._peg_._1638

42. ATP:adenosine 5'-phosphotransferase, EC 2.7.1.20, 2.7.1.74
   ATP + Adenosine <-> ADP + AMP + H+  (cytosol)
   Genes: 1590_._586_._peg_._2815

43. 2'-Deoxyguanosine 5'-diphosphate:oxidized-thioredoxin 2'-oxidoreductase, EC 1.17.4.1
   GDP + trdrd -> H2O + dGDP + trdox  (cytosol)
   Genes: 1590_._586_._peg_._1012 and 1590_._586_._peg_._2097 and 1590_._586_._peg_._2098

44. 5-Hydroxyisourate amidohydrolase, EC 3.5.2.17
   H2O + 5-Hydroxyisourate -> H+ + 5-Hydroxy-2-oxo-4-ureido-2,5-dihydro-1H-imidazole-5-carboxylate  (cytosol)
   Genes: 1590_._586_._peg_._1036

45. rxn04457
   5-Hydroxy-2-oxo-4-ureido-2,5-dihydro-1H-imidazole-5-carboxylate -> CO2 + (R)-Allantoin  (cytosol)

46. 2'-Deoxyadenosine 5'-triphosphate:oxydized-thioredoxin 2'-oxidoreductase, EC 1.17.4.2
   ATP + trdrd -> H2O + dATP + trdox  (cytosol)
   Genes: 1590_._586_._peg_._1234

Subsystem: Purine metabolism